Vitamin B6 metabolism in Prevotella sp. CAG:1058 (metagenomic species pangenome msp_0774)
Subsystem of Gut microbiome atlas model msp_0774, a genome-scale metabolic model of Prevotella sp. CAG:1058 (metagenomic species pangenome msp_0774). It holds 7 reactions.
The model file names no subsystems; reactions are grouped by the subsystem or pathway that their identifiers have in BiGG, VMH, KEGG or MetaCyc, so a group may be only a fragment of its pathway.

reaction | equation | compartment | EC | gene rule | PMID
rxn00124: ATP:pyridoxal 5'-phosphotransferase | ATP + Pyridoxal → ADP + Pyridoxal phosphate | cytosol | 2.7.1.35 | - | -
rxn02939: 4-phospho-D-erythronate:NAD+ 2-oxidoreductase | NAD + 4-Phosphoerythronate ⇌ NADH + H+ + 2-Oxo-3-hydroxy-4-phosphobutanoate | cytosol | 1.1.1.290 | - | -
rxn03445: O-Phospho-4-hydroxy-L-threonine:2-oxoglutarate aminotransferase | 2-Oxoglutarate + 4-(Phosphonooxy)-threonine ⇌ L-Glutamate + 2-Oxo-3-hydroxy-4-phosphobutanoate | cytosol | 2.6.1.52 | - | -
rxn03446: O-Phospho-4-hydroxy-L-threonine phospho-lyase (adding water) | H2O + 4-(Phosphonooxy)-threonine → Phosphate + H+ + 4-Hydroxy-L-threonine | cytosol | 4.2.3.1 | - | -
rxn03951: NAD-dependent threonine 4-phosphate dehydrogenase | NAD + 4-(Phosphonooxy)-threonine ⇌ NADH + H+ + 2-Amino-3-oxo-4-phosphonooxybutyrate | cytosol | 1.1.1.262 | - | -
rxn05116 | H+ + 2-Amino-3-oxo-4-phosphonooxybutyrate → CO2 + 3-Amino-2-oxopropyl phosphate | cytosol | - | - | -
rxn04070: pyridoxine 5'-phosphate synthase | 1-deoxy-D-xylulose5-phosphate + 3-Amino-2-oxopropyl phosphate → 2 H2O + Phosphate + 2 H+ + Pyridoxine phosphate | cytosol | 2.6.99.2 | - | -